One subsystem of 1309.331 (emmamglass/PATHGENN), a genome-scale metabolic model of Streptococcus mutans: 8 reactions and 13 genes.
The model file names no subsystems; reactions are grouped by the subsystem or pathway that their identifiers have in BiGG, VMH, KEGG or MetaCyc, so a group may be only a fragment of its pathway.
The model names genes by KEGG entries, such as erm:EYR00_07515. These are probably homologs, not this organism's own genes.

reaction | equation | compartment | EC | gene rule | PMID
Glyoxalase Ii | H2O + (R)-S-Lactoylglutathione <=> GSH + H+ + D-Lactate | cytosol | 3.1.2.6 | erm:EYR00_07515 or smc:SmuNN2025_0739 or ypac:CEW88_01985 or ccb:Clocel_2069 | -
(R)-S-Lactoylglutathione methylglyoxal-lyase (isomerizing) | (R)-S-Lactoylglutathione <=> 2-Oxopropanal + GSH | cytosol | 4.4.1.5 | bme:BMEI0164 or smj:SMULJ23_0524 | -
'malic' enzyme | L-Malate + NAD <=> NADH + CO2 + Pyruvate | cytosol | 1.1.1.38, 1.1.1.39 | cac:CA_C1589 | -
Pyruvate Formate Lyase | CoA + Pyruvate <=> Acetyl-CoA + Formate | cytosol | 2.3.1.54 | smut:SMUGS5_02130 or smu:SMU_402 | -
NTP:pyruvate O2-phosphotransferase | NTP + Pyruvate <=> NDP + Phosphoenolpyruvate + H+ | cytosol | 2.7.1.40 | smu:SMU_1190 | -
Phosphoenolpyruvate Carboxylase | H2O + CO2 + Phosphoenolpyruvate <=> Phosphate + Oxaloacetate + H+ | cytosol | 4.1.1.31 | smc:SmuNN2025_1290 | -
Oxaloacetate Carboxy-Lyase (Pyruvate-Forming) | Oxaloacetate + H+ => CO2 + Pyruvate | cytosol | 1.1.1.38, 1.1.1.40, 4.1.1.112 | smu:SMU_1023 | -
Acylphosphatase | H2O + Acetylphosphate => Phosphate + Acetate + H+ | cytosol | 3.6.1.7 | smu:SMU_1725 | -

Genes: erm:EYR00_07515, smc:SmuNN2025_0739, ypac:CEW88_01985, ccb:Clocel_2069, bme:BMEI0164, smj:SMULJ23_0524, smu:SMU_1023, cac:CA_C1589, smut:SMUGS5_02130, smu:SMU_402, smu:SMU_1725, smc:SmuNN2025_1290, smu:SMU_1190

Subsystem: Pyruvate metabolism